Pathway: Porphyrin metabolism - Xanthomonas oryzae pv. oryzicola CFBP7342
KEGG pathway xoz00860
Organism: Xanthomonas oryzae pv. oryzicola CFBP7342 (Prokaryotes > Bacteria > other Gammaproteobacteria > Xanthomonas)
Derived from the reference map by orthology, which does not show that the pathway is active here.
Only part of this genome's gene assignments is listed here.
Class: Metabolism > Metabolism of cofactors and vitamins

Heme biosynthesis, plants and bacteria, glutamate => heme (module M00121, complete in this genome):
Step 1: L-Glutamate => L-Glutamyl-tRNA(Glu). tRNA(Glu) + L-Glutamate + ATP <=> L-Glutamyl-tRNA(Glu) + Diphosphate + AMP (R05578, EC 6.1.1.17). Catalysed by glutamyl-tRNA synthetase: BE73_15350.
Step 2: L-Glutamyl-tRNA(Glu) => (S)-4-Amino-5-oxopentanoate. L-Glutamyl-tRNA(Glu) + NADPH + H+ <=> (S)-4-Amino-5-oxopentanoate + tRNA(Glu) + NADP+ (R04109, EC 1.2.1.70). Catalysed by glutamyl-tRNA reductase: BE73_19410.
Step 3: (S)-4-Amino-5-oxopentanoate => 5-Aminolevulinate. 5-Aminolevulinate <=> (S)-4-Amino-5-oxopentanoate (R02272, EC 5.4.3.8). Catalysed by glutamate-1-semialdehyde 2,1-aminomutase: BE73_18450.
Step 4: 5-Aminolevulinate => Porphobilinogen. 2 5-Aminolevulinate <=> Porphobilinogen + 2 H2O (R00036, EC 4.2.1.24). Catalysed by porphobilinogen synthase: BE73_01730.
Step 5: Porphobilinogen => Hydroxymethylbilane. 4 Porphobilinogen + H2O <=> Hydroxymethylbilane + 4 Ammonia (R00084, EC 2.5.1.61). Catalysed by hydroxymethylbilane synthase: BE73_21050.
Step 6: Hydroxymethylbilane => Uroporphyrinogen III. Hydroxymethylbilane <=> Uroporphyrinogen III + H2O (R03165, EC 4.2.1.75). Catalysed by uroporphyrinogen-III synthase: BE73_22860.
Step 7: Uroporphyrinogen III => Coproporphyrinogen III. Uroporphyrinogen III <=> Coproporphyrinogen III + 4 CO2 (R03197, EC 4.1.1.37). Catalysed by uroporphyrinogen decarboxylase: hemE (BE73_16440).
Step 8: Coproporphyrinogen III => Protoporphyrinogen IX. Coproporphyrinogen III + Oxygen <=> Protoporphyrinogen IX + 2 CO2 + 2 H2O (R03220, EC 1.3.3.3). Catalysed by coproporphyrinogen III oxidase: BE73_22355.
Step 9: Protoporphyrinogen IX => Protoporphyrin. Reaction R03222 or R09489 or R12605.
Step 10: Protoporphyrin => Heme. Protoporphyrin + Fe2+ <=> Heme + 2 H+ (R00310, EC 4.98.1.1). Catalysed by protoporphyrin/coproporphyrin ferrochelatase: BE73_01085.

Siroheme biosynthesis, glutamyl-tRNA => siroheme (module M00846, complete in this genome):
Step 1: L-Glutamyl-tRNA(Glu) => (S)-4-Amino-5-oxopentanoate. Reaction R04109 (BE73_19410), as in step 2 of module M00121.
Step 2: (S)-4-Amino-5-oxopentanoate => 5-Aminolevulinate. Reaction R02272 (BE73_18450), as in step 3 of module M00121.
Step 3: 5-Aminolevulinate => Porphobilinogen. Reaction R00036 (BE73_01730), as in step 4 of module M00121.
Step 4: Porphobilinogen => Hydroxymethylbilane. Reaction R00084 (BE73_21050), as in step 5 of module M00121.
Step 5: Hydroxymethylbilane => Uroporphyrinogen III. Reaction R03165 (BE73_22860), as in step 6 of module M00121.
Step 6: Uroporphyrinogen III => Precorrin 2. 2 S-Adenosyl-L-methionine + Uroporphyrinogen III <=> 2 S-Adenosyl-L-homocysteine + Precorrin 2 (R03194, EC 2.1.1.107). Catalysed by uroporphyrin-III C-methyltransferase / precorrin-2 dehydrogenase / sirohydrochlorin ferrochelatase: BE73_18020; uroporphyrin-III C-methyltransferase: BE73_22865.
Step 7: Precorrin 2 => Sirohydrochlorin. Precorrin 2 + NAD+ <=> Sirohydrochlorin + NADH + H+ (R03947, EC 1.3.1.76). Catalysed by uroporphyrin-III C-methyltransferase / precorrin-2 dehydrogenase / sirohydrochlorin ferrochelatase: BE73_18020; precorrin-2 dehydrogenase: BE73_11745.
Step 8: Sirohydrochlorin => Siroheme. Siroheme + 2 H+ <=> Fe2+ + Sirohydrochlorin (R02864, EC 4.99.1.4). Catalysed by uroporphyrin-III C-methyltransferase / precorrin-2 dehydrogenase / sirohydrochlorin ferrochelatase: BE73_18020.

Further reactions:
Cob(II)yrinate a,c diamide => Adenosyl cobyrinate a,c diamide. 2 ATP + 2 Cob(II)yrinate a,c diamide + [Reduced NADPH---hemoprotein reductase] <=> 2 Triphosphate + 2 Adenosyl cobyrinate a,c diamide + [Oxidized NADPH---hemoprotein reductase] (R12184, EC 2.5.1.17). Catalysed by cob(I)alamin adenosyltransferase: BE73_19795; cob(I)alamin adenosyltransferase: BE73_05645.
Dimethylbenzimidazole => N1-(5-Phospho-alpha-D-ribosyl)-5,6-dimethylbenzimidazole. Nicotinate D-ribonucleotide + Dimethylbenzimidazole <=> Nicotinate + N1-(5-Phospho-alpha-D-ribosyl)-5,6-dimethylbenzimidazole + H+ (R04148, EC 2.4.2.21). Catalysed by nicotinate-nucleotide--dimethylbenzimidazole phosphoribosyltransferase: BE73_05660.
Adenosine-GDP-cobinamide + alpha-Ribazole => Cobamide coenzyme. Cobamide coenzyme + GMP <=> Adenosine-GDP-cobinamide + alpha-Ribazole (R05223, EC 2.7.8.26). Catalysed by adenosylcobinamide-GDP ribazoletransferase: BE73_05670.
Coproporphyrin III => Fe-coproporphyrin III. Fe-coproporphyrin III + 2 H+ <=> Coproporphyrin III + Fe2+ (R11329, EC 4.99.1.9). Catalysed by protoporphyrin/coproporphyrin ferrochelatase: BE73_01085.
Cob(I)yrinate a,c diamide => Adenosyl cobyrinate a,c diamide. Cob(I)yrinate a,c diamide + ATP <=> Adenosyl cobyrinate a,c diamide + Triphosphate (R05220, EC 2.5.1.17). Catalysed by cob(I)alamin adenosyltransferase: BE73_19795; cob(I)alamin adenosyltransferase: BE73_05645.
Uroporphyrinogen I => Coproporphyrinogen I. Uroporphyrinogen I <=> Coproporphyrinogen I + 4 CO2 (R04972, EC 4.1.1.37). Catalysed by uroporphyrinogen decarboxylase: hemE.
Fe2+ => Fe3+. Oxygen + 4 Fe2+ + 4 H+ <=> 4 Fe3+ + 2 H2O (R00078, EC 1.16.3.1). Catalysed by bacterioferritin: BE73_02855, BE73_07500, BE73_17380.
Heme => Heme O. Heme + H2O + trans,trans-Farnesyl diphosphate <=> Heme O + Diphosphate (R07411, EC 2.5.1.141). Catalysed by heme o synthase: BE73_21695.
Heme O => Heme A. Heme O + H2O + 2 Acceptor <=> Heme A + 2 Reduced acceptor (R07412, EC 1.17.99.9). Catalysed by heme a synthase: BE73_21700.
Cob(I)alamin => Cobamide coenzyme. ATP + Cob(I)alamin <=> Triphosphate + Cobamide coenzyme (R01492, EC 2.5.1.17). Catalysed by cob(I)alamin adenosyltransferase: BE73_19795; cob(I)alamin adenosyltransferase: BE73_05645.
Cobinamide => Adenosyl cobinamide. ATP + Cobinamide <=> Triphosphate + Adenosyl cobinamide (R07268, EC 2.5.1.17). Catalysed by cob(I)alamin adenosyltransferase: BE73_19795; cob(I)alamin adenosyltransferase: BE73_05645.

Modules complete in this genome:
Heme biosynthesis, plants and bacteria, glutamate => heme (M00121)
Siroheme biosynthesis, glutamyl-tRNA => siroheme (M00846)
